One subsystem of 1295140.4 (emmamglass/Bacterial_Pathogens_GENRE_Database), a genome-scale metabolic model of Haemophilus influenzae CGSHiCZ412602: 73 reactions and 68 genes.
The model file names no subsystems; reactions are grouped by the subsystem or pathway that their identifiers have in BiGG, VMH, KEGG or MetaCyc, so a group may be only a fragment of its pathway.
The model names genes by KEGG entries, such as abri:DFR85_02865. These are probably homologs, not this organism's own genes.

- NAD + Hydrouracil <=> NADH + Uracil + H+ in the cytosol. 5,6-Dihydrouracil:NAD+ oxidoreductase (EC 1.3.1.1), encoded by abri:DFR85_02865.
- Deoxyuridine + Phosphate <=> deoxyribose-1-phosphate + Uracil in the cytosol. deoxyuridine:orthophosphate 2-deoxy-D-ribosyltransferase (EC 2.4.2.1, 2.4.2.23, 2.4.2.3), encoded by hia:H733_0176 or hia:H733_0400.
- Uridine + Phosphate <=> Uracil + Ribose 1-phosphate in the cytosol. Uridine:Phosphate Alpha-D-Ribosyltransferase (EC 2.4.2.2, 2.4.2.3), encoded by hia:H733_0176.
- Uracil + PRPP => PPi + H+ + UMP in the cytosol. UMP diphosphorylase (EC 2.4.2.9), encoded by hin:HI1228 or hia:H733_0351.
- H2O + UMP => Phosphate + Uridine in the cytosol. Rxnqt-4150 (EC 3.1.3.5), encoded by bana:BARAN1_0251 or vne:CFK40_00060 or hit:NTHI0303 or hia:H733_0600 or hiw:NTHI477_00146.
- H2O + H+ + Cytidine <=> NH3 + Uridine in the cytosol. Cytidine Deaminase (EC 3.5.4.5), encoded by hia:H733_1105 or dau:Daud_2046.
- ITP + Uridine <=> H+ + IDP + UMP in the cytosol. ITP:uridine 5'-phosphotransferase (EC 2.7.1.48), encoded by abat:CFX1CAM_0174 or hia:H733_0016.
- ITP + Cytidine <=> CMP + H+ + IDP in the cytosol. ITP:cytidine 5'-phosphotransferase (EC 2.7.1.48), encoded by abat:CFX1CAM_0174 or hia:H733_0016.
- ATP + H+ + UMP <=> ADP + UDP in the cytosol. Ump Kinase (EC 2.7.4.14, 2.7.4.22, 2.7.4.4), encoded by hic:NTHIC486_01438 or hiq:CGSHiGG_08955 or hiq:CGSHiGG_01910.
- Uridine + dUTP <=> H+ + UMP + dUDP in the cytosol. dUTP:uridine 5'-phosphotransferase (EC 2.7.1.48), encoded by abat:CFX1CAM_0174 or hia:H733_0016.
- dGTP + Uridine <=> H+ + UMP + dGDP in the cytosol. dGTP:uridine 5'-phosphotransferase (EC 2.7.1.48), encoded by abat:CFX1CAM_0174 or hia:H733_0016.
- GTP + Uridine <=> GDP + H+ + UMP in the cytosol. GTP:uridine 5'-phosphotransferase (EC 2.7.1.48), encoded by abat:CFX1CAM_0174 or hia:H733_0016.
- UTP + Uridine <=> UDP + H+ + UMP in the cytosol. UTP:uridine 5'-phosphotransferase (EC 2.7.1.48), encoded by abat:CFX1CAM_0174 or hia:H733_0016.
- Uridine + dCTP <=> H+ + UMP + dCDP in the cytosol. dCTP:uridine 5'-phosphotransferase (EC 2.7.1.48), encoded by abat:CFX1CAM_0174 or hia:H733_0016.
- Uridine + TTP <=> H+ + UMP + dTDP in the cytosol. dTTP:uridine 5'-phosphotransferase (EC 2.7.1.48), encoded by abat:CFX1CAM_0174 or hia:H733_0016.
- ATP + Uridine <=> ADP + H+ + UMP in the cytosol. ATP:uridine 5'-phosphotransferase (EC 2.7.1.48), encoded by abat:CFX1CAM_0174 or hia:H733_0016.
- dATP + Uridine <=> H+ + UMP + dADP in the cytosol. dATP:uridine 5'-phosphotransferase (EC 2.7.1.48), encoded by abat:CFX1CAM_0174 or hia:H733_0016.
- dATP + Cytidine <=> CMP + H+ + dADP in the cytosol. dATP:cytidine 5'-phosphotransferase (EC 2.7.1.48), encoded by abat:CFX1CAM_0174 or hia:H733_0016.
- dTMP + ATP + H+ <=> dTDP + ADP in the cytosol. Thymidylate Kinase (EC 2.7.4.12, 2.7.4.13, 2.7.4.9), encoded by hia:H733_0348.
- ATP + dTDP <=> ADP + TTP in the cytosol. Dtdp Phosphotransferase (EC 2.7.4.6), encoded by hia:H733_1569.
- TTP + Cytidine <=> CMP + H+ + dTDP in the cytosol. dTTP:cytidine 5'-phosphotransferase (EC 2.7.1.48), encoded by abat:CFX1CAM_0174 or hia:H733_0016.
- dCDP + ATP <=> ADP + dCTP in the cytosol. Dcdp Phosphotransferase (EC 2.7.4.6), encoded by hia:H733_1569.
- dCTP + H2O + H+ <=> dUTP + NH3 in the cytosol. Dctp Deaminase (EC 3.5.4.13), encoded by hia:H733_0017.
- ATP + dUDP <=> ADP + dUTP in the cytosol. Dudp Phosphotransferase (EC 2.7.4.6), encoded by hia:H733_1569.
- H2O + dUTP => PPi + 2 H+ + dUMP in the cytosol. Dutp Pyrophosphatase (EC 3.6.1.19, 3.6.1.23), encoded by cst:CLOST_0588 or hia:H733_0154 or hin:HI0954.
- ATP + dUMP + H+ <=> ADP + dUDP in the cytosol. ATP:dUMP phosphotransferase (EC 2.7.4.4, 2.7.4.9), encoded by hia:H733_0348.
- UDP + trdrd <=> H2O + dUDP + trdox in the cytosol. 2'-Deoxyuridine 5'-diphosphate:oxidized-thioredoxin (EC 1.17.4.1), encoded by hia:H733_0825 or hin:HI1660.
- dUTP + Cytidine <=> CMP + H+ + dUDP in the cytosol. dUTP:cytidine 5'-phosphotransferase (EC 2.7.1.48), encoded by abat:CFX1CAM_0174 or hia:H733_0016.
- trdox + NADPH + H+ <=> trdrd + NADP in the cytosol. Thioredoxin Reductase (Nadph) (EC 1.6.4.5, 1.8.1.9), encoded by halr:EFA46_010485 or nge:Natgr_3698 or hia:H733_1297 or goq:ACH46_10195.
- CDP + trdrd <=> H2O + dCDP + trdox in the cytosol. 2'-Deoxycytidine diphosphate:oxidized-thioredoxin 2'-oxidoreductase (EC 1.17.4.1), encoded by hia:H733_0825 or hin:HI1660.
- ATP + H+ + dCMP <=> ADP + dCDP in the cytosol. Cytidylate Kinase (EC 2.7.4.14, 2.7.4.25), encoded by hic:NTHIC486_01438 or hiq:CGSHiGG_01910.
- dCTP + Cytidine <=> CMP + H+ + dCDP in the cytosol. dCTP:cytidine 5'-phosphotransferase (EC 2.7.1.48), encoded by abat:CFX1CAM_0174 or hia:H733_0016.
- H2O + dUMP => Phosphate + Deoxyuridine in the cytosol. 5'-Nucleotidase (Dump) (EC 3.1.3.5), encoded by bana:BARAN1_0251 or vne:CFK40_00060 or hit:NTHI0303 or hia:H733_0600 or hiw:NTHI477_00146.
- Deoxycytidine + H2O + H+ <=> NH3 + Deoxyuridine in the cytosol. Deoxycytidine aminohydrolase (EC 3.5.4.14, 3.5.4.5), encoded by hia:H733_1105 or dau:Daud_2046.
- ATP + Deoxyuridine <=> ADP + H+ + dUMP in the cytosol. ATP:deoxyuridine 5'-phosphotransferase (EC 2.7.1.21), encoded by hia:H733_0411.
- 5-10-Methylenetetrahydrofolate + dUMP => dTMP + Dihydrofolate in the cytosol. 5,10-Methylenetetrahydrofolate:dUMP C-methyltransferase (EC 2.1.1.45), encoded by hia:H733_1539.
- H2O + dTMP => Thymidine + Phosphate in the cytosol. 5'-nucleotidase (dTMP) (EC 3.1.3.35, 3.1.3.5), encoded by bana:BARAN1_0251 or vne:CFK40_00060 or hit:NTHI0303 or hia:H733_0600 or hiw:NTHI477_00146.
- Thymidine + ATP <=> dTMP + ADP + H+ in the cytosol. ATP:thymidine 5'-phosphotransferase (EC 2.7.1.21), encoded by hia:H733_0411.
- dGTP + Cytidine <=> CMP + H+ + dGDP in the cytosol. dGTP:cytidine 5'-phosphotransferase (EC 2.7.1.48), encoded by abat:CFX1CAM_0174 or hia:H733_0016.
- Dihydrothymine + NAD <=> Thymine + NADH + H+ in the cytosol. 5,6-Dihydrothymine:NAD+ oxidoreductase (EC 1.3.1.1), encoded by abri:DFR85_02865.
- 5-Methylcytosine + H2O + H+ <=> Thymine + NH3 in the cytosol. 5-Methylcytosine aminohydrolase (EC 3.5.4.1), encoded by bbay:A4V04_06110.
- PPi => dCTP in the cytosol. Deoxycytidine Triphosphate:Dna Deoxynucleotidyltransferase (Dna-Directed) (EC 2.7.7.7), encoded by hia:H733_0726 or hia:H733_0848 or hia:H733_1590 or hia:H733_1521 or rxy:Rxyl_3166 or erl:AOC36_00070 or cau:Caur_1621 or hia:H733_1714 or csh:Closa_3063 or hia:H733_1057 or hia:H733_0021 or spsy:AZE41_15350 or aef:GEV26_02415 or mesp:C1M53_11155 or thef:E1B22_03840 or dal:Dalk_1998 or hia:H733_0347 or sti:Sthe_0940 or hia:H733_1446.
- PPi => TTP in the cytosol. Deoxythymidine Triphosphate:Dna Deoxynucleotidyltransferase (Dna-Directed) (EC 2.7.7.7), encoded by hia:H733_0726 or hia:H733_0848 or hia:H733_1590 or hia:H733_1521 or rxy:Rxyl_3166 or erl:AOC36_00070 or cau:Caur_1621 or hia:H733_1714 or csh:Closa_3063 or hia:H733_1057 or hia:H733_0021 or spsy:AZE41_15350 or aef:GEV26_02415 or mesp:C1M53_11155 or thef:E1B22_03840 or dal:Dalk_1998 or hia:H733_0347 or sti:Sthe_0940 or hia:H733_1446.
- Cytosine + H2O + H+ => NH3 + Uracil in the cytosol. Cytosine aminohydrolase (EC 3.5.4.1), encoded by bbay:A4V04_06110.
- UDP + ATP <=> ADP + UTP in the cytosol. ATP:UDP phosphotransferase (EC 2.7.4.6), encoded by hia:H733_1569.
- CTP + H2O + H+ <=> UTP + NH3 in the cytosol. CTP aminohydrolase (EC 3.5.4.13), encoded by hia:H733_0017.
- UTP + Cytidine <=> UDP + CMP + H+ in the cytosol. UTP:cytidine 5'-phosphotransferase (EC 2.7.1.48), encoded by abat:CFX1CAM_0174 or hia:H733_0016.
- H2O + ATP + L-Glutamine + UTP => ADP + Phosphate + L-Glutamate + CTP + 2 H+ in the cytosol. CTP synthase (EC 6.3.4.2), encoded by hie:R2846_1262 or hhm:BN341_18130.
- CDP + ATP <=> ADP + CTP in the cytosol. ATP:CDP phosphotransferase (EC 2.7.4.6), encoded by hia:H733_1569.
- CTP + H2O => PPi + CMP + 2 H+ in the cytosol. Ctp Diphosphohydrolase (Diphosphate-Forming) (EC 3.6.1.-, 3.6.1.65, 3.6.1.8), encoded by hia:H733_0352.
- ATP + NH3 + UTP => ADP + Phosphate + CTP + 2 H+ in the cytosol. Utp:Ammonia Ligase (Adp-Forming) (EC 6.3.4.2), encoded by hie:R2846_1262 or hhm:BN341_18130.
- H2O + UTP => PPi + 2 H+ + UMP in the cytosol. Uridine triphosphate pyrophosphohydrolase (EC 3.6.1.19, 3.6.1.8), encoded by hia:H733_0352.
- 2'-Deoxy-5-hydroxymethylcytidine-5'-diphosphate + ATP <=> 2'-Deoxy-5-hydroxymethylcytidine-5'-triphosphate + ADP in the cytosol. Atp:2'-Deoxy-5-Hydroxymethylcytidine-5'-Diphosphate Phosphotransferase (EC 2.7.4.6), encoded by hia:H733_1569.
- H2CO3 + H2O + 2 ATP + L-Glutamine => Carbamoylphosphate + 2 ADP + Phosphate + L-Glutamate + 2 H+ in the cytosol. CARBPSYN-RXN (EC 6.3.5.5), encoded by haxi:HAALTHF_04080n.
- S-Dihydroorotate + Chinone <=> Orotate + Quinol in the cytosol. (S)-dihydroorotate:quinone oxidoreductase (EC 1.3.5.2), encoded by hia:H733_1053.
- Orotidylic acid + PPi + H+ <=> PRPP + Orotate in the cytosol. OPRT (EC 2.4.2.10), encoded by hin:HI0272.
- NAD + S-Dihydroorotate <=> NADH + H+ + Orotate in the cytosol. (S)-Dihydroorotate:Nad+ Oxidoreductase (EC 1.3.1.14, 1.3.3.2), encoded by tac:Ta0404.
- PPi => UTP in the cytosol. UTP:RNA uridylyltransferase (EC 2.7.7.48, 2.7.7.52, 2.7.7.6), encoded by hia:H733_0397 or coo:CCU_27490 or hia:H733_0738 or hia:H733_0395 or hit:NTHI0965.
- PPi => CTP in the cytosol. Ctp:Rna Cytidylyltransferase (Dna-Directed) (EC 2.7.7.48, 2.7.7.6), encoded by hia:H733_0397 or coo:CCU_27490 or hia:H733_0738 or hia:H733_0395 or hit:NTHI0965.
- 2',3'-Cyclic UMP + H2O <=> 3'-UMP + H+ in the cytosol. 2',3'-Cyclic UMP 3'-nucleotidohydrolase (EC 3.1.4.16), encoded by hia:H733_0469 or vne:CFK40_00060.
- H2O + 3'-UMP => Phosphate + Uridine in the cytosol. 3'-nucleotidase (3'-UMP) (EC 3.1.3.6), encoded by hia:H733_0469 or vne:CFK40_00060.
- 2',3'-Cyclic CMP + H2O <=> 3'-CMP + H+ in the cytosol. 2',3'-Cyclic CMP 3'-nucleotidohydrolase (EC 3.1.4.16), encoded by hia:H733_0469 or vne:CFK40_00060.
- H2O + 3'-CMP => Cytidine + Phosphate in the cytosol. 3'-nucleotidase (3'-cMP) (EC 3.1.3.6), encoded by hia:H733_0469 or vne:CFK40_00060.
- ATP + Cytidine <=> ADP + CMP + H+ in the cytosol. ATP:cytidine 5'-phosphotransferase (EC 2.7.1.-, 2.7.1.213, 2.7.1.48), encoded by abat:CFX1CAM_0174 or hia:H733_0016.
- GTP + Cytidine <=> GDP + CMP + H+ in the cytosol. GTP:cytidine 5'-phosphotransferase (EC 2.7.1.-, 2.7.1.48), encoded by abat:CFX1CAM_0174 or hia:H733_0016.
- dCMP + H2O => Phosphate + Deoxycytidine in the cytosol. 5'-Nucleotidase (Dcmp) (EC 3.1.3.-, 3.1.3.5), encoded by bana:BARAN1_0251 or vne:CFK40_00060 or hit:NTHI0303 or hia:H733_0600 or hiw:NTHI477_00146.
- H2O + CMP => Phosphate + Cytidine in the cytosol. Cytidine-5'-Monophosphate Phosphohydrolase (EC 3.1.3.5, 3.1.3.91), encoded by bana:BARAN1_0251 or vne:CFK40_00060 or hit:NTHI0303 or hia:H733_0600 or hiw:NTHI477_00146.
- ATP + CMP + H+ <=> ADP + CDP in the cytosol. Cytidylate Kinase (EC 2.7.4.14, 2.7.4.25), encoded by hic:NTHIC486_01438 or hiq:CGSHiGG_01910.
- Phosphate => UDP in the cytosol. Polyribonucleotide:Phosphate Uridylyltransferase (EC 2.7.7.8), encoded by caqa:MICH65_0286 or hiu:HIB_03030.
- Phosphate => CDP in the cytosol. Polyribonucleotide:Phosphate Cytidylyltransferase (EC 2.7.7.8), encoded by caqa:MICH65_0286 or hiu:HIB_03030.
- H+ + Orotidylic acid => CO2 + UMP in the cytosol. ODCase (EC 4.1.1.23), encoded by hia:H733_0843.
- Hydracrylic acid + NADP <=> 3-Oxopropanoate + NADPH + H+ in the cytosol. 3-Hydroxypropionate:Nadp+ Oxidoreductase (EC 1.1.1.-, 1.1.1.298), encoded by hic:NTHIC486_01281.
- H2O + UDP-glucose => 2 H+ + Glucose-1-phosphate + UMP in the cytosol. Udpglucose Pyrophosphohydrolase (EC 3.6.1.45, 3.6.1.8, 3.6.1.9), encoded by hia:H733_0352.

Subsystem: Pyrimidine metabolism